One subsystem of C_beijerinckii_13821 (DriesClose/Validation-PaRMMoSaHN), a genome-scale metabolic model of an organism or community that the file does not name: 30 reactions and 1 gene.

- H2O + Galactosylglycerol → Glycerol + Galactose in the cytosol. Galactosylglycerol galactohydrolase (EC 3.2.1.22), encoded by EGBHEG_09445.
- H2O + Galactinol → Galactose + L-Inositol in the cytosol. 3-O-alpha-D-Galactosyl-1D-myo-inositol galactohydrolase (EC 3.2.1.22), encoded by EGBHEG_09445.
- H2O + Epimelibiose → Galactose + D-Mannose in the cytosol. Epimelibiose galactohydrolase (EC 3.2.1.22), encoded by EGBHEG_09445.
- H2O + Melibiitol → Sorbitol + Galactose in the cytosol. Melibiitol galactohydrolase (EC 3.2.1.22), encoded by EGBHEG_09445.
- H2O + Stachyose → Melitose + Galactose in the cytosol. a-galactosidase (stachyose) (EC 3.2.1.22), encoded by EGBHEG_09445.
- H2O + Melitose → Sucrose + Galactose in the cytosol. Raffinose galactohydrolase (EC 3.2.1.22), encoded by EGBHEG_09445.
- H2O + Melitose → Sucrose + beta D-Galactose in the cytosol. Raffinose galactohydrolase (EC 3.2.1.22), encoded by EGBHEG_09445.
- H2O + Melitose → Sucrose + alpha-D-Galactose in the cytosol. Raffinose galactohydrolase (EC 3.2.1.22), encoded by EGBHEG_09445.
- H2O + Digalactosylceramide ⇌ Galactose + Cerebroside in the cytosol. alpha-galactosidase, putative / melibiase, putative / alpha-D-galactoside galactohydrolase, putative (EC 3.2.1.22), encoded by EGBHEG_09445.
- H2O + DGDG ⇌ Galactose + MGDG in the cytosol. alpha-galactosidase, putative / melibiase, putative / alpha-D-galactoside galactohydrolase, putative (EC 3.2.1.22), encoded by EGBHEG_09445.
- H2O + Manninotriose → Galactose + Melibiose in the cytosol. rxn03838 (EC 3.2.1.22), encoded by EGBHEG_09445.
- H2O + Melibiose → D-Glucose + Galactose in the cytosol. melibiose galactohydrolase (EC 3.2.1.22), encoded by EGBHEG_09445.
- H2O + Melibiose → beta-D-Glucose + alpha-D-Galactose in the cytosol. alpha-D-galactosidase (EC 3.2.1.22), encoded by EGBHEG_09445.
- H2O + Melibiose → ALPHA-D-GLUCOSE + alpha-D-Galactose in the cytosol. melibiose galactohydrolase (EC 3.2.1.22), encoded by EGBHEG_09445.
- H2O + Digalactosylceramide → Galactose + Cerebroside in the cytosol. Digalactosylceramide galactohydrolase (EC 3.2.1.22), encoded by EGBHEG_09445.
- H2O + DGDG → Galactose + MGDG in the cytosol. Digalactosyl-diacylglycerol galactohydrolase (EC 3.2.1.22), encoded by EGBHEG_09445.
- H2O + Galactosylglycerol → Glycerol + beta D-Galactose in the cytosol. Galactosylglycerol galactohydrolase (EC 3.2.1.22), encoded by EGBHEG_09445.
- H2O + Galactosylglycerol → Glycerol + alpha-D-Galactose in the cytosol. Galactosylglycerol galactohydrolase (EC 3.2.1.22), encoded by EGBHEG_09445.
- H2O + Galactinol → L-Inositol + beta D-Galactose in the cytosol. 1-alpha-D-Galactosyl-myo-inositol galactohydrolase (EC 3.2.1.22), encoded by EGBHEG_09445.
- H2O + Galactinol → L-Inositol + alpha-D-Galactose in the cytosol. 1-alpha-D-Galactosyl-myo-inositol galactohydrolase (EC 3.2.1.22), encoded by EGBHEG_09445.
- H2O + Epimelibiose → alpha-D-Galactose + ALPHA-D-MANNOSE in the cytosol. Epimelibiose galactohydrolase (EC 3.2.1.22), encoded by EGBHEG_09445.
- H2O + Melibiitol → Sorbitol + beta D-Galactose in the cytosol. Melibiitol galactohydrolase (EC 3.2.1.22), encoded by EGBHEG_09445.
- H2O + Melibiitol → Sorbitol + alpha-D-Galactose in the cytosol. Melibiitol galactohydrolase (EC 3.2.1.22), encoded by EGBHEG_09445.
- H2O + Stachyose → Melitose + beta D-Galactose in the cytosol. R03634 (EC 3.2.1.22), encoded by EGBHEG_09445.
- H2O + Stachyose → Melitose + alpha-D-Galactose in the cytosol. R03634 (EC 3.2.1.22), encoded by EGBHEG_09445.
- H2O + Digalactosylceramide → beta D-Galactose + Cerebroside in the cytosol. Digalactosylceramide galactohydrolase (EC 3.2.1.22), encoded by EGBHEG_09445.
- H2O + Digalactosylceramide → Cerebroside + alpha-D-Galactose in the cytosol. Digalactosylceramide galactohydrolase (EC 3.2.1.22), encoded by EGBHEG_09445.
- H2O + 2,3-Di-O-acyl-1-O-(6-O-alpha-D-galactosyl-beta-D-galactosyl)-D- glycerol → beta D-Galactose + MGDG in the cytosol. Digalactosyl-diacylglycerol galactohydrolase (EC 3.2.1.22), encoded by EGBHEG_09445.
- H2O + 2,3-Di-O-acyl-1-O-(6-O-alpha-D-galactosyl-beta-D-galactosyl)-D- glycerol → MGDG + alpha-D-Galactose in the cytosol. Digalactosyl-diacylglycerol galactohydrolase (EC 3.2.1.22), encoded by EGBHEG_09445.
- H2O + Manninotriose → Melibiose + alpha-D-Galactose in the cytosol. R05549 (EC 3.2.1.22), encoded by EGBHEG_09445.

Subsystem: melibiose degradation